# Microbial metabolism in diverse environments - Altererythrobacter sp. N1
KEGG pathway altn01120
Organism: Altererythrobacter sp. N1 (Prokaryotes > Bacteria > Alphaproteobacteria > Altererythrobacter)
The steps and any description are KEGG's general ones. This genome's genes are matched to them by orthology.
Only part of this genome's gene assignments is listed here.
Class: Pathway map

Pentose phosphate pathway, non-oxidative phase, fructose-6P => ribose-5P (module M00007, complete in this genome)
(1) D-Fructose 6-phosphate + D-Glyceraldehyde 3-phosphate <=> D-Erythrose 4-phosphate + D-Xylulose 5-phosphate. Reaction R01067.
(2) D-Erythrose 4-phosphate + D-Fructose 6-phosphate <=> Sedoheptulose 7-phosphate + D-Glyceraldehyde 3-phosphate. Sedoheptulose 7-phosphate + D-Glyceraldehyde 3-phosphate <=> D-Erythrose 4-phosphate + D-Fructose 6-phosphate (R08575, EC 2.2.1.2). Catalysed by transaldolase: fsa (LBX01_13465).
(3) Sedoheptulose 7-phosphate + D-Glyceraldehyde 3-phosphate <=> D-Ribose 5-phosphate + D-Xylulose 5-phosphate. Reaction R01641.
(4) D-Xylulose 5-phosphate <=> D-Ribulose 5-phosphate. D-Ribulose 5-phosphate <=> D-Xylulose 5-phosphate (R01529, EC 5.1.3.1). Catalysed by ribulose-phosphate 3-epimerase: rpe (LBX01_05345).
(5) D-Ribulose 5-phosphate <=> D-Ribose 5-phosphate. D-Ribose 5-phosphate <=> D-Ribulose 5-phosphate (R01056, EC 5.3.1.6). Catalysed by ribose 5-phosphate isomerase B: rpiB (LBX01_12360).

Entner-Doudoroff pathway, glucose-6P => glyceraldehyde-3P + pyruvate (module M00008, complete in this genome)
(1) beta-D-Glucose 6-phosphate <=> D-Glucono-1,5-lactone 6-phosphate. beta-D-Glucose 6-phosphate + NADP+ <=> D-Glucono-1,5-lactone 6-phosphate + NADPH + H+ (R02736, EC 1.1.1.363, 1.1.1.49). Catalysed by glucose-6-phosphate 1-dehydrogenase: zwf (LBX01_15880).
(2) D-Glucono-1,5-lactone 6-phosphate <=> 6-Phospho-D-gluconate. Reaction R02035.
(3) 6-Phospho-D-gluconate <=> 2-Dehydro-3-deoxy-6-phospho-D-gluconate. 6-Phospho-D-gluconate <=> 2-Dehydro-3-deoxy-6-phospho-D-gluconate + H2O (R02036, EC 4.2.1.12). Catalysed by phosphogluconate dehydratase: edd (LBX01_15875).
(4) 2-Dehydro-3-deoxy-6-phospho-D-gluconate <=> D-Glyceraldehyde 3-phosphate + Pyruvate (R05605, EC 4.1.2.14). Catalysed by 2-dehydro-3-deoxyphosphogluconate aldolase / (4S)-4-hydroxy-2-oxoglutarate aldolase: eda (LBX01_15865).

CAM (Crassulacean acid metabolism), dark (module M00168, complete in this genome)
(1) Phosphoenolpyruvate + CO2 <=> Oxaloacetate. Orthophosphate + Oxaloacetate <=> H2O + Phosphoenolpyruvate + CO2 (R00345, EC 4.1.1.31). Catalysed by phosphoenolpyruvate carboxylase: LBX01_15860.
(2) Oxaloacetate <=> (S)-Malate. (S)-Malate + NAD+ <=> Oxaloacetate + NADH + H+ (R00342, EC 1.1.1.37). Catalysed by malate dehydrogenase: mdh (LBX01_10165).

CAM (Crassulacean acid metabolism), light (module M00169, complete in this genome)
(1) (S)-Malate <=> Pyruvate + CO2. (S)-Malate + NADP+ <=> Pyruvate + CO2 + NADPH + H+ (R00216, EC 1.1.1.40). Catalysed by malate dehydrogenase (oxaloacetate-decarboxylating)(NADP+): LBX01_02220.
(2) Pyruvate <=> Phosphoenolpyruvate. ATP + Pyruvate + Orthophosphate <=> AMP + Phosphoenolpyruvate + Diphosphate (R00206, EC 2.7.9.1). Catalysed by pyruvate, orthophosphate dikinase: ppdK (LBX01_11620).

Reductive citrate cycle (Arnon-Buchanan cycle) (module M00173, partly present)
(1) Acetyl-CoA <=> Pyruvate. Reaction R01196 or R10866.
(2) Pyruvate <=> Phosphoenolpyruvate. Reaction R00206 (ppdK), as in step 2 of module M00169.
(3) Phosphoenolpyruvate <=> Oxaloacetate. Reaction R00345 (LBX01_15860), as in step 1 of module M00168.
(4) Oxaloacetate <=> (S)-Malate. Reaction R00342 (mdh), as in step 2 of module M00168.
(5) (S)-Malate <=> Fumarate. (S)-Malate <=> Fumarate + H2O (R01082, EC 4.2.1.2). Catalysed by fumarate hydratase, class I: LBX01_03500; fumarate hydratase, class II: fumC (LBX01_12855).
(6) Fumarate <=> Succinate. Quinone + Succinate <=> Hydroquinone + Fumarate (R02164, EC 1.3.5.1). Catalysed by succinate dehydrogenase flavoprotein subunit: sdhA (LBX01_10940); succinate dehydrogenase iron-sulfur subunit: LBX01_11800; succinate dehydrogenase cytochrome b subunit: sdhC (LBX01_10930); succinate dehydrogenase membrane anchor subunit: sdhD (LBX01_10935).
(7) Succinate <=> Succinyl-CoA. ATP + Succinate + CoA <=> ADP + Orthophosphate + Succinyl-CoA (R00405, EC 6.2.1.5). Catalysed by succinyl-CoA synthetase alpha subunit: sucD (LBX01_10160); succinyl-CoA synthetase beta subunit: sucC (LBX01_05835).
(8) Succinyl-CoA <=> 2-Oxoglutarate. Reaction R01197.
(9) 2-Oxoglutarate <=> Isocitrate. Isocitrate + NADP+ <=> 2-Oxoglutarate + CO2 + NADPH + H+ (R00267, EC 1.1.1.42). Catalysed by isocitrate dehydrogenase: LBX01_13310.
(10) Isocitrate <=> cis-Aconitate. Isocitrate <=> cis-Aconitate + H2O (R01900, EC 4.2.1.3). Catalysed by aconitate hydratase A / 2-methylisocitrate dehydratase: acnA (LBX01_16585).
(11) cis-Aconitate <=> Citrate. Citrate <=> cis-Aconitate + H2O (R01325, EC 4.2.1.3). Catalysed by aconitate hydratase A / 2-methylisocitrate dehydratase: acnA.
(12) Citrate <=> (3S)-Citryl-CoA. Reaction R01322.
(13) (3S)-Citryl-CoA <=> Oxaloacetate + Acetyl-CoA. Reaction R00354.

Pentose phosphate pathway (Pentose phosphate cycle) (module M00004, partly present)
(1) beta-D-Glucose 6-phosphate <=> D-Glucono-1,5-lactone 6-phosphate. Reaction R02736 (zwf), as in step 1 of module M00008. Alternatively: beta-D-Glucose 6-phosphate + NAD+ <=> D-Glucono-1,5-lactone 6-phosphate + NADH + H+ (R10907, EC 1.1.1.363). Catalysed by glucose-6-phosphate 1-dehydrogenase: zwf.
(2) D-Glucono-1,5-lactone 6-phosphate <=> 6-Phospho-D-gluconate. Reaction R02035.
(3) 6-Phospho-D-gluconate <=> D-Ribulose 5-phosphate. Reaction R01528 or R10221.
(4) D-Ribulose 5-phosphate <=> D-Xylulose 5-phosphate. Reaction R01529 (rpe), as in step 4 of module M00007.
(5) From the product of step 3: D-Ribulose 5-phosphate <=> D-Ribose 5-phosphate. Reaction R01056 (rpiB), as in step 5 of module M00007.
(6) D-Ribose 5-phosphate + D-Xylulose 5-phosphate <=> Sedoheptulose 7-phosphate + D-Glyceraldehyde 3-phosphate. Reaction R01641.
(7) Sedoheptulose 7-phosphate + D-Glyceraldehyde 3-phosphate <=> D-Erythrose 4-phosphate + D-Fructose 6-phosphate. Reaction R08575 (fsa), as in step 2 of module M00007.
(8) D-Erythrose 4-phosphate + D-Xylulose 5-phosphate <=> D-Fructose 6-phosphate + D-Glyceraldehyde 3-phosphate. Reaction R01067.
(9) D-Fructose 6-phosphate <=> alpha-D-Glucose 6-phosphate. alpha-D-Glucose 6-phosphate <=> D-Fructose 6-phosphate (R13199, EC 5.3.1.9). Catalysed by glucose-6-phosphate isomerase: pgi (LBX01_10660).
(10) alpha-D-Glucose 6-phosphate <=> beta-D-Glucose 6-phosphate (R02739, EC 5.3.1.9). Catalysed by glucose-6-phosphate isomerase: pgi.

Reductive pentose phosphate cycle (Calvin cycle) (module M00165, partly present)
(1) CO2 + D-Ribulose 1,5-bisphosphate <=> 3-Phospho-D-glycerate. Reaction R00024.
(2) 3-Phospho-D-glycerate <=> 3-Phospho-D-glyceroyl phosphate. Reaction R01512.
(3) 3-Phospho-D-glyceroyl phosphate <=> D-Glyceraldehyde 3-phosphate. D-Glyceraldehyde 3-phosphate + Orthophosphate + NAD+ <=> 3-Phospho-D-glyceroyl phosphate + NADH + H+ (R01061, EC 1.2.1.12). Catalysed by glyceraldehyde 3-phosphate dehydrogenase (phosphorylating): gap (LBX01_12680).
(4) D-Glyceraldehyde 3-phosphate <=> Glycerone phosphate (R01015, EC 5.3.1.1). Catalysed by triosephosphate isomerase (TIM): tpiA (LBX01_12060).
(5) D-Glyceraldehyde 3-phosphate + Glycerone phosphate <=> D-Fructose 1,6-bisphosphate. Reaction R01068.
(6) D-Fructose 1,6-bisphosphate <=> D-Fructose 6-phosphate. D-Fructose 1,6-bisphosphate + H2O <=> D-Fructose 6-phosphate + Orthophosphate (R00762, EC 3.1.3.11). Catalysed by fructose-1,6-bisphosphatase II / sedoheptulose-1,7-bisphosphatase: glpX (LBX01_06135).
(7) D-Fructose 6-phosphate + D-Glyceraldehyde 3-phosphate <=> D-Erythrose 4-phosphate + D-Xylulose 5-phosphate. Reaction R01067.
(8) D-Erythrose 4-phosphate + Glycerone phosphate <=> Sedoheptulose 1,7-bisphosphate. Reaction R01829.
(9) From the product of step 7: D-Erythrose 4-phosphate + D-Fructose 6-phosphate <=> Sedoheptulose 7-phosphate + D-Glyceraldehyde 3-phosphate. Reaction R08575 (fsa), as in step 2 of module M00007.
(10) From the product of step 8: Sedoheptulose 1,7-bisphosphate <=> Sedoheptulose 7-phosphate. Sedoheptulose 1,7-bisphosphate + H2O <=> Sedoheptulose 7-phosphate + Orthophosphate (R01845, EC 3.1.3.11, 3.1.3.37). Catalysed by fructose-1,6-bisphosphatase II / sedoheptulose-1,7-bisphosphatase: glpX.
(11) Sedoheptulose 7-phosphate + D-Glyceraldehyde 3-phosphate <=> D-Ribose 5-phosphate + D-Xylulose 5-phosphate. Reaction R01641.
(12) D-Ribose 5-phosphate <=> D-Ribulose 5-phosphate. Reaction R01056 (rpiB), as in step 5 of module M00007.
(13) From the product of step 11: D-Xylulose 5-phosphate <=> D-Ribulose 5-phosphate. Reaction R01529 (rpe), as in step 4 of module M00007.
(14) D-Ribulose 5-phosphate <=> D-Ribulose 1,5-bisphosphate. Reaction R01523.

Further reactions
- Acetyl-CoA <=> Malonyl-CoA. ATP + Acetyl-CoA + HCO3- <=> ADP + Orthophosphate + Malonyl-CoA (R00742, EC 6.4.1.2). Catalysed by acetyl-CoA carboxylase, biotin carboxylase subunit: accC (LBX01_07150); acetyl-CoA carboxylase carboxyl transferase subunit beta: accD (LBX01_13230); acetyl-CoA carboxylase biotin carboxyl carrier protein: accB (LBX01_07155).
- 3-Hydroxypropionyl-CoA <=> Propenoyl-CoA. 3-Hydroxypropionyl-CoA <=> Propenoyl-CoA + H2O (R03045, EC 4.2.1.17). Catalysed by enoyl-CoA hydratase: LBX01_10430.
- (S)-Methylmalonyl-CoA <=> (R)-Methylmalonyl-CoA. (R)-Methylmalonyl-CoA <=> (S)-Methylmalonyl-CoA (R02765, EC 5.1.99.1). Catalysed by methylmalonyl-CoA/ethylmalonyl-CoA epimerase: mce (LBX01_10695).
- (R)-Methylmalonyl-CoA <=> Succinyl-CoA (R00833, EC 5.4.99.2). Catalysed by methylmalonyl-CoA mutase: scpA (LBX01_10700).
- Crotonoyl-CoA <=> (S)-3-Hydroxybutanoyl-CoA. (S)-3-Hydroxybutanoyl-CoA <=> Crotonoyl-CoA + H2O (R03026, EC 4.2.1.17). Catalysed by enoyl-CoA hydratase: LBX01_10430.
- (S)-3-Hydroxybutanoyl-CoA <=> Acetoacetyl-CoA. (S)-3-Hydroxybutanoyl-CoA + NAD+ <=> Acetoacetyl-CoA + NADH + H+ (R01975, EC 1.1.1.35). Catalysed by 3-hydroxyacyl-CoA dehydrogenase: LBX01_07410.
- Acetoacetyl-CoA <=> Acetyl-CoA. 2 Acetyl-CoA <=> CoA + Acetoacetyl-CoA (R00238, EC 2.3.1.16, 2.3.1.9). Catalysed by acetyl-CoA C-acetyltransferase: LBX01_06415; acetyl-CoA acyltransferase: LBX01_16245.
- 4-Hydroxy-2-oxopentanoate <=> Pyruvate + Acetaldehyde. Acetaldehyde + Pyruvate <=> 4-Hydroxy-2-oxopentanoate (R00750, EC 4.1.3.39). Catalysed by 4-hydroxy-2-oxovalerate/4-hydroxy-2-oxohexanoate aldolase: dmpG (LBX01_06750).
- Acetaldehyde <=> Acetyl-CoA. Acetaldehyde + CoA + NAD+ <=> Acetyl-CoA + NADH + H+ (R00228, EC 1.2.1.10). Catalysed by acetaldehyde/propanal dehydrogenase: LBX01_06755.
- 4-Hydroxy-2-oxohexanoic acid <=> Pyruvate + Propanal. Propanal + Pyruvate <=> 4-Hydroxy-2-oxohexanoic acid (R05298, EC 4.1.3.43). Catalysed by 4-hydroxy-2-oxovalerate/4-hydroxy-2-oxohexanoate aldolase: dmpG.
- Propanal <=> Propanoyl-CoA. Propanal + NAD+ + CoA <=> Propanoyl-CoA + NADH + H+ (R09097, EC 1.2.1.87). Catalysed by acetaldehyde/propanal dehydrogenase: LBX01_06755.
- Acetoacetyl-CoA <=> (R)-3-Hydroxybutanoyl-CoA. (R)-3-Hydroxybutanoyl-CoA + NADP+ <=> Acetoacetyl-CoA + NADPH + H+ (R01977, EC 1.1.1.36). Catalysed by acetoacetyl-CoA reductase: phbB (LBX01_02840).
- (2S)-Ethylmalonyl-CoA <=> (2R)-Ethylmalonyl-CoA (R09979, EC 5.1.99.1). Catalysed by methylmalonyl-CoA/ethylmalonyl-CoA epimerase: mce.
- Isocitrate <=> Oxalosuccinate. Isocitrate + NADP+ <=> Oxalosuccinate + NADPH + H+ (R01899, EC 1.1.1.42). Catalysed by isocitrate dehydrogenase: LBX01_13310.
- Oxalosuccinate <=> 2-Oxoglutarate. Oxalosuccinate <=> 2-Oxoglutarate + CO2 (R00268, EC 1.1.1.42). Catalysed by isocitrate dehydrogenase: LBX01_13310.
- 2-Oxoglutarate <=> L-Glutamate. L-Glutamate + NADP+ + H2O <=> 2-Oxoglutarate + Ammonia + NADPH + H+ (R00248, EC 1.4.1.13). Catalysed by glutamate synthase (NADPH) large chain: gltB (LBX01_02760).
- 5-Oxopentanoate <=> Glutarate. 5-Oxopentanoate + NAD+ + H2O <=> Glutarate + NADH + H+ (R02401, EC 1.2.1.20). Catalysed by succinate-semialdehyde dehydrogenase / glutarate-semialdehyde dehydrogenase: LBX01_01230.
- Glycine <=> L-Serine. 5,10-Methylenetetrahydrofolate + Glycine + H2O <=> Tetrahydrofolate + L-Serine (R00945, EC 2.1.2.1). Catalysed by glycine hydroxymethyltransferase: LBX01_11375.
- 2-Phospho-D-glycerate <=> Phosphoenolpyruvate. 2-Phospho-D-glycerate <=> Phosphoenolpyruvate + H2O (R00658, EC 4.2.1.11). Catalysed by enolase 1/2/3: eno (LBX01_12290).
- 5-Carboxy-2-pentenoyl-CoA <=> (3S)-3-Hydroxyadipyl-CoA. 5-Carboxy-2-pentenoyl-CoA + H2O <=> (3S)-3-Hydroxyadipyl-CoA (R06942, EC 4.2.1.17). Catalysed by enoyl-CoA hydratase: LBX01_10430.
- 3-Oxoadipyl-CoA <=> Succinyl-CoA. Succinyl-CoA + Acetyl-CoA <=> CoA + 3-Oxoadipyl-CoA (R00829, EC 2.3.1.16). Catalysed by acetyl-CoA acyltransferase: LBX01_16245.
- Acetate <=> Acetyl-CoA. ATP + Acetate + CoA <=> AMP + Diphosphate + Acetyl-CoA (R00235, EC 6.2.1.1). Catalysed by acetyl-CoA synthetase: acs (LBX01_05315).
- 10-Formyltetrahydrofolate <=> 5,10-Methenyltetrahydrofolate. 5,10-Methenyltetrahydrofolate + H2O <=> 10-Formyltetrahydrofolate + H+ (R01655, EC 3.5.4.9). Catalysed by methylenetetrahydrofolate dehydrogenase (NADP+) / methenyltetrahydrofolate cyclohydrolase: folD (LBX01_07800).
- 5,10-Methenyltetrahydrofolate <=> 5,10-Methylenetetrahydrofolate. 5,10-Methylenetetrahydrofolate + NADP+ <=> 5,10-Methenyltetrahydrofolate + NADPH (R01220, EC 1.5.1.5). Catalysed by methylenetetrahydrofolate dehydrogenase (NADP+) / methenyltetrahydrofolate cyclohydrolase: folD.
- 5,10-Methylenetetrahydrofolate <=> 5-Methyltetrahydrofolate. 5-Methyltetrahydrofolate + NAD+ <=> 5,10-Methylenetetrahydrofolate + NADH + H+ (R07168, EC 1.5.1.54). Catalysed by methylenetetrahydrofolate reductase (NADH): metF (LBX01_08805).
- (2R)-3-Sulfolactate <=> 3-Sulfopyruvate. (2R)-3-Sulfolactate + NAD+ <=> 3-Sulfopyruvate + NADH + H+ (R07136, EC 1.1.1.37). Catalysed by malate dehydrogenase: mdh.
- Sulfate <=> Adenylyl sulfate. ATP + Sulfate <=> Diphosphate + Adenylyl sulfate (R00529, EC 2.7.7.4). Catalysed by bifunctional enzyme CysN/CysC: cysN (LBX01_09920); sulfate adenylyltransferase subunit 2: cysD (LBX01_09915).
- Adenylyl sulfate <=> 3'-Phosphoadenylyl sulfate. ATP + Adenylyl sulfate <=> ADP + 3'-Phosphoadenylyl sulfate (R00509, EC 2.7.1.25). Catalysed by bifunctional enzyme CysN/CysC: cysN.
- 3-(Methylthio)propanoyl-CoA <=> 3-(Methylthio)acryloyl-CoA. 3-(Methylthio)propanoyl-CoA + Acceptor <=> 3-(Methylthio)acryloyl-CoA + Reduced acceptor (R11130, EC 1.3.99.41). Catalysed by 3-(methylsulfanyl)propanoyl-CoA dehydrogenase: LBX01_03320.
- Thiosulfate <=> Sulfate. Thiosulfate + 5 H2O + 8 Ferricytochrome c <=> 2 Sulfate + 8 Ferrocytochrome c + 10 H+ (R10151). Catalysed by S-sulfosulfanyl-L-cysteine sulfohydrolase: LBX01_01975.
- (Z)-But-2-ene-1,2,3-tricarboxylate <=> (2S,3R)-3-Hydroxybutane-1,2,3-tricarboxylate. (2S,3R)-3-Hydroxybutane-1,2,3-tricarboxylate <=> (Z)-But-2-ene-1,2,3-tricarboxylate + H2O (R04425, EC 4.2.1.99). Catalysed by aconitate hydratase A / 2-methylisocitrate dehydratase: acnA.
- Acetaldehyde <=> Acetate. Acetaldehyde + NAD+ + H2O <=> Acetate + NADH + H+ (R00710, EC 1.2.1.3). Catalysed by aldehyde dehydrogenase (NAD+): LBX01_06660.
- Acetaldehyde <=> Acetate. Acetaldehyde + NADP+ + H2O <=> Acetate + NADPH + H+ (R00711, EC 1.2.1.-). Catalysed by aldehyde dehydrogenase: LBX01_07035.
- Pyruvate <=> Phosphoenolpyruvate. ATP + Pyruvate <=> ADP + Phosphoenolpyruvate (R00200, EC 2.7.1.40). Catalysed by pyruvate kinase: pyk (LBX01_08110).
- Pyruvate <=> Acetyl-CoA. Pyruvate + CoA + NAD+ <=> Acetyl-CoA + CO2 + NADH + H+ (R00209, EC 1.2.1.104). Catalysed by pyruvate dehydrogenase E1 component subunit alpha: pdhA (LBX01_12115); dihydrolipoyl dehydrogenase: lpdA (LBX01_10145), lpdA (LBX01_11305); pyruvate dehydrogenase E2 component (dihydrolipoyllysine-residue acetyltransferase): LBX01_11285.
- Succinate semialdehyde <=> Succinate. Succinate semialdehyde + NAD+ + H2O <=> Succinate + NADH + H+ (R00713, EC 1.2.1.16). Catalysed by succinate-semialdehyde dehydrogenase / glutarate-semialdehyde dehydrogenase: LBX01_01230.
- Succinate semialdehyde <=> Succinate. Succinate semialdehyde + NADP+ + H2O <=> Succinate + NADPH + H+ (R00714, EC 1.2.1.16, 1.2.1.79). Catalysed by succinate-semialdehyde dehydrogenase / glutarate-semialdehyde dehydrogenase: LBX01_01230.
- L-Glutamate <=> L-Glutamine. 2 L-Glutamate + NADP+ <=> L-Glutamine + 2-Oxoglutarate + NADPH + H+ (R00114, EC 1.4.1.13). Catalysed by glutamate synthase (NADPH) large chain: gltB.
- 2-Oxoglutarate <=> Succinyl-CoA. 2-Oxoglutarate + CoA + NAD+ <=> Succinyl-CoA + CO2 + NADH + H+ (R08549, EC 1.2.1.105). Catalysed by dihydrolipoyl dehydrogenase: lpdA; 2-oxoglutarate dehydrogenase E2 component (dihydrolipoamide succinyltransferase): odhB (LBX01_10150).
- L-Glutamate <=> L-Glutamyl-tRNA(Glu). tRNA(Glu) + L-Glutamate + ATP <=> L-Glutamyl-tRNA(Glu) + Diphosphate + AMP (R05578, EC 6.1.1.17). Catalysed by glutamyl-tRNA synthetase: gltX (LBX01_08105), gltX (LBX01_12000).
- 5-Aminolevulinate <=> Porphobilinogen. 2 5-Aminolevulinate <=> Porphobilinogen + 2 H2O (R00036, EC 4.2.1.24). Catalysed by porphobilinogen synthase: hemB (LBX01_03275).
- Porphobilinogen <=> Hydroxymethylbilane. 4 Porphobilinogen + H2O <=> Hydroxymethylbilane + 4 Ammonia (R00084, EC 2.5.1.61). Catalysed by hydroxymethylbilane synthase: hemC (LBX01_07485).
- Uroporphyrinogen III <=> Precorrin 2. 2 S-Adenosyl-L-methionine + Uroporphyrinogen III <=> 2 S-Adenosyl-L-homocysteine + Precorrin 2 (R03194, EC 2.1.1.107). Catalysed by uroporphyrin-III C-methyltransferase: cobA (LBX01_14585).
- 3-Phospho-D-glycerate <=> 3-Phosphonooxypyruvate. 3-Phospho-D-glycerate + NAD+ <=> 3-Phosphonooxypyruvate + NADH + H+ (R01513, EC 1.1.1.95). Catalysed by D-3-phosphoglycerate dehydrogenase / 2-oxoglutarate reductase: serA (LBX01_14495).
- L-Serine <=> 5,10-Methylenetetrahydromethanopterin. L-Serine + 5,6,7,8-Tetrahydromethanopterin <=> 5,10-Methylenetetrahydromethanopterin + Glycine + H2O (R09099, EC 2.1.2.1). Catalysed by glycine hydroxymethyltransferase: LBX01_11375.
- 2-Phospho-D-glycerate <=> 3-Phospho-D-glycerate (R01518, EC 5.4.2.11). Catalysed by 2,3-bisphosphoglycerate-dependent phosphoglycerate mutase: gpmA (LBX01_05900).
- alpha-D-Glucose 6-phosphate <=> beta-D-Fructose 6-phosphate (R02740, EC 5.3.1.9). Catalysed by glucose-6-phosphate isomerase: pgi.
- 4-Maleylacetoacetate <=> 4-Fumarylacetoacetate (R03181, EC 5.2.1.2). Catalysed by maleylacetoacetate isomerase: maiA (LBX01_07445).
- 3,4-Dihydroxybenzoate <=> 4-Carboxy-2-hydroxymuconate semialdehyde. 3,4-Dihydroxybenzoate + Oxygen <=> 4-Carboxy-2-hydroxymuconate semialdehyde (R01632, EC 1.13.11.8). Catalysed by protocatechuate 4,5-dioxygenase, beta chain: LBX01_06735.
- S-Formylglutathione <=> Formate. S-Formylglutathione + H2O <=> Formate + Glutathione (R00527, EC 3.1.2.12). Catalysed by S-formylglutathione hydrolase: fghA (LBX01_01250).
- L-Aspartate 4-semialdehyde <=> (2S,4S)-4-Hydroxy-2,3,4,5-tetrahydrodipicolinate. L-Aspartate 4-semialdehyde + Pyruvate <=> (2S,4S)-4-Hydroxy-2,3,4,5-tetrahydrodipicolinate + H2O (R10147, EC 4.3.3.7). Catalysed by 4-hydroxy-tetrahydrodipicolinate synthase: dapA (LBX01_05475), dapA (LBX01_13370).
- 3-Hydroxypimeloyl-CoA <=> 3-Oxopimeloyl-CoA. 3-Hydroxypimeloyl-CoA + NAD+ <=> 3-Oxopimeloyl-CoA + NADH + H+ (R05305, EC 1.1.1.35). Catalysed by 3-hydroxyacyl-CoA dehydrogenase: LBX01_07410.
- 3-Oxopimeloyl-CoA <=> Glutaryl-CoA. 3-Oxopimeloyl-CoA + CoA <=> Glutaryl-CoA + Acetyl-CoA (R05586, EC 2.3.1.16). Catalysed by acetyl-CoA acyltransferase: LBX01_16245.
- Ammonia <=> L-Glutamine. ATP + L-Glutamate + Ammonia <=> ADP + Orthophosphate + L-Glutamine (R00253, EC 6.3.1.2). Catalysed by glutamine synthetase: glnA (LBX01_09155).
- 3'-Phosphoadenylyl sulfate <=> Adenylyl sulfate. 3'-Phosphoadenylyl sulfate + H2O <=> Adenylyl sulfate + Orthophosphate (R00508, EC 3.1.3.7). Catalysed by 3'(2'), 5'-bisphosphate nucleotidase: LBX01_09925.
- D-Glucose 1-phosphate <=> UDP-glucose. UTP + D-Glucose 1-phosphate <=> Diphosphate + UDP-glucose (R00289, EC 2.7.7.9). Catalysed by UTP--glucose-1-phosphate uridylyltransferase: LBX01_02865.
- O-Phospho-L-serine <=> L-Serine. O-Phospho-L-serine + H2O <=> L-Serine + Orthophosphate (R00582, EC 3.1.3.3). Catalysed by phosphoserine phosphatase: serB (LBX01_12445).
- Ethanol <=> Acetaldehyde. Ethanol + NAD+ <=> Acetaldehyde + NADH + H+ (R00754, EC 1.1.1.1). Catalysed by alcohol dehydrogenase, propanol-preferring: adhP (LBX01_07030).
- beta-D-Glucose <=> beta-D-Glucose 6-phosphate. ATP + beta-D-Glucose <=> ADP + beta-D-Glucose 6-phosphate (R01600, EC 2.7.1.2). Catalysed by glucokinase: glk (LBX01_15870).
- alpha-D-Glucose <=> alpha-D-Glucose 6-phosphate. ATP + alpha-D-Glucose <=> ADP + alpha-D-Glucose 6-phosphate (R01786, EC 2.7.1.2). Catalysed by glucokinase: glk.
- Butanal <=> Butanoyl-CoA. Butanal + CoA + NAD+ <=> Butanoyl-CoA + NADH + H+ (R01172, EC 1.2.1.10, 1.2.1.87). Catalysed by acetaldehyde/propanal dehydrogenase: LBX01_06755.
- Pyridoxamine <=> Pyridoxal. Pyridoxamine + H2O + Oxygen <=> Pyridoxal + Ammonia + Hydrogen peroxide (R01710, EC 1.4.3.5). Catalysed by pyridoxamine 5'-phosphate oxidase: pdxH (LBX01_03030).
- Pyridoxine <=> Pyridoxal. Pyridoxine + Oxygen <=> Pyridoxal + Hydrogen peroxide (R01711, EC 1.4.3.5). Catalysed by pyridoxamine 5'-phosphate oxidase: pdxH.
- O-Phospho-L-homoserine <=> L-Threonine. O-Phospho-L-homoserine + H2O <=> L-Threonine + Orthophosphate (R01466, EC 4.2.3.1). Catalysed by threonine synthase: thrC (LBX01_13850).
- L-Threonine <=> Glycine. L-Threonine <=> Glycine + Acetaldehyde (R00751, EC 4.1.2.48). Catalysed by threonine aldolase: LBX01_05930.
- L-Rhamnonate <=> 2-Dehydro-3-deoxy-L-rhamnonate. L-Rhamnonate <=> 2-Dehydro-3-deoxy-L-rhamnonate + H2O (R03774, EC 4.2.1.90). Catalysed by L-rhamnonate dehydratase: rhmD (LBX01_05125).
- N-Succinyl-LL-2,6-diaminoheptanedioate <=> LL-2,6-Diaminoheptanedioate. N-Succinyl-LL-2,6-diaminoheptanedioate + H2O <=> Succinate + LL-2,6-Diaminoheptanedioate (R02734, EC 3.5.1.18). Catalysed by succinyl-diaminopimelate desuccinylase: dapE (LBX01_00045).
- LL-2,6-Diaminoheptanedioate <=> meso-2,6-Diaminoheptanedioate (R02735, EC 5.1.1.7). Catalysed by diaminopimelate epimerase: dapF (LBX01_14650).
- meso-2,6-Diaminoheptanedioate <=> L-Lysine. meso-2,6-Diaminoheptanedioate <=> L-Lysine + CO2 (R00451, EC 4.1.1.20). Catalysed by diaminopimelate decarboxylase: lysA (LBX01_14455).
- D-Allose 6-phosphate <=> D-Allulose 6-phosphate (R09030, EC 5.3.1.6). Catalysed by ribose 5-phosphate isomerase B: rpiB.
- 7-Methyl-3-oxo-6-octenoyl-CoA <=> 5-Methylhex-4-enoyl-CoA + Acetyl-CoA. 7-Methyl-3-oxo-6-octenoyl-CoA + CoA <=> 5-Methylhex-4-enoyl-CoA + Acetyl-CoA (R08091, EC 2.3.1.16). Catalysed by acetyl-CoA acyltransferase: LBX01_16245.
- (2E)-5-Methylhexa-2,4-dienoyl-CoA <=> 3-Hydroxy-5-methylhex-4-enoyl-CoA. (2E)-5-Methylhexa-2,4-dienoyl-CoA + H2O <=> 3-Hydroxy-5-methylhex-4-enoyl-CoA (R08093, EC 4.2.1.17). Catalysed by enoyl-CoA hydratase: LBX01_10430.
- 5-Methyl-3-oxo-4-hexenoyl-CoA <=> 3-Methylcrotonyl-CoA. 5-Methyl-3-oxo-4-hexenoyl-CoA + CoA <=> 3-Methylcrotonyl-CoA + Acetyl-CoA (R08095, EC 2.3.1.16). Catalysed by acetyl-CoA acyltransferase: LBX01_16245.
- 2,3,4,5-Tetrahydrodipicolinate <=> (2S,4S)-4-Hydroxy-2,3,4,5-tetrahydrodipicolinate. 2,3,4,5-Tetrahydrodipicolinate + NAD+ + H2O <=> (2S,4S)-4-Hydroxy-2,3,4,5-tetrahydrodipicolinate + NADH + H+ (R04198, EC 1.17.1.8). Catalysed by 4-hydroxy-tetrahydrodipicolinate reductase: dapB (LBX01_00030).
- 2,3,4,5-Tetrahydrodipicolinate <=> (2S,4S)-4-Hydroxy-2,3,4,5-tetrahydrodipicolinate. 2,3,4,5-Tetrahydrodipicolinate + NADP+ + H2O <=> (2S,4S)-4-Hydroxy-2,3,4,5-tetrahydrodipicolinate + NADPH + H+ (R04199, EC 1.17.1.8). Catalysed by 4-hydroxy-tetrahydrodipicolinate reductase: dapB.
- Protoanemonin <=> cis-Acetylacrylate. Protoanemonin + H2O <=> cis-Acetylacrylate (R05510, EC 3.1.1.45). Catalysed by carboxymethylenebutenolidase: LBX01_08210.
- 2,3,4,5-Tetrahydrodipicolinate <=> N-Succinyl-2-L-amino-6-oxoheptanedioate. Succinyl-CoA + 2,3,4,5-Tetrahydrodipicolinate + H2O <=> CoA + N-Succinyl-2-L-amino-6-oxoheptanedioate (R04365, EC 2.3.1.117). Catalysed by 2,3,4,5-tetrahydropyridine-2,6-dicarboxylate N-succinyltransferase: dapD (LBX01_13745).
- N-Succinyl-LL-2,6-diaminoheptanedioate <=> N-Succinyl-2-L-amino-6-oxoheptanedioate. N-Succinyl-LL-2,6-diaminoheptanedioate + 2-Oxoglutarate <=> N-Succinyl-2-L-amino-6-oxoheptanedioate + L-Glutamate (R04475, EC 2.6.1.17). Catalysed by acetylornithine/N-succinyldiaminopimelate aminotransferase: LBX01_02515.
- cis-4-Carboxymethylenebut-2-en-4-olide <=> 2-Maleylacetate. cis-4-Carboxymethylenebut-2-en-4-olide + H2O <=> 2-Maleylacetate (R03893, EC 3.1.1.45). Catalysed by carboxymethylenebutenolidase: LBX01_08210.
- Chloroacetaldehyde <=> Chloroacetic acid. Chloroacetaldehyde + NAD+ + H2O <=> Chloroacetic acid + NADH + H+ (R05286, EC 1.2.1.3). Catalysed by aldehyde dehydrogenase (NAD+): LBX01_06660.
- trans-3-Chloro-2-propene-1-ol <=> trans-3-Chloroallyl aldehyde. trans-3-Chloro-2-propene-1-ol + NAD+ <=> trans-3-Chloroallyl aldehyde + NADH + H+ (R05233, EC 1.1.1.1). Catalysed by alcohol dehydrogenase, propanol-preferring: adhP.
- trans-3-Chloroallyl aldehyde <=> trans-3-Chloroacrylic acid. trans-3-Chloroallyl aldehyde + H2O <=> trans-3-Chloroacrylic acid + 2 H+ (R05237, EC 1.2.1.3). Catalysed by aldehyde dehydrogenase (NAD+): LBX01_06660.
- cis-3-Chloro-2-propene-1-ol <=> cis-3-Chloroallyl aldehyde. cis-3-Chloro-2-propene-1-ol + NAD+ <=> cis-3-Chloroallyl aldehyde + NADH + H+ (R05234, EC 1.1.1.1). Catalysed by alcohol dehydrogenase, propanol-preferring: adhP.
- cis-3-Chloroallyl aldehyde <=> cis-3-Chloroacrylic acid. cis-3-Chloroallyl aldehyde + H2O <=> cis-3-Chloroacrylic acid + 2 H+ (R05238, EC 1.2.1.3). Catalysed by aldehyde dehydrogenase (NAD+): LBX01_06660.
- Benzoylacetyl-CoA <=> Benzoyl-CoA. Benzoylacetyl-CoA + CoA <=> Benzoyl-CoA + Acetyl-CoA (R05506, EC 2.3.1.16). Catalysed by acetyl-CoA acyltransferase: LBX01_16245.
- cis-2-Chloro-4-carboxymethylenebut-2-en-1,4-olide <=> 2-Chloromaleylacetate. cis-2-Chloro-4-carboxymethylenebut-2-en-1,4-olide + H2O <=> 2-Chloromaleylacetate (R05511, EC 3.1.1.45). Catalysed by carboxymethylenebutenolidase: LBX01_08210.
- trans-4-Carboxymethylenebut-2-en-4-olide <=> 2-Maleylacetate. trans-4-Carboxymethylenebut-2-en-4-olide + H2O <=> 2-Maleylacetate (R06838, EC 3.1.1.45). Catalysed by carboxymethylenebutenolidase: LBX01_08210.
- 2,5-Dichloro-carboxymethylenebut-2-en-4-olide <=> 2,5-Dichloro-4-oxohex-2-enedioate. 2,5-Dichloro-carboxymethylenebut-2-en-4-olide + H2O <=> 2,5-Dichloro-4-oxohex-2-enedioate (R06835, EC 3.1.1.45). Catalysed by carboxymethylenebutenolidase: LBX01_08210.
- 1-Hydroxymethylnaphthalene <=> 1-Naphthaldehyde. 1-Hydroxymethylnaphthalene + NAD+ <=> 1-Naphthaldehyde + NADH + H+ (R06917, EC 1.1.1.1). Catalysed by alcohol dehydrogenase, propanol-preferring: adhP.
- (2-Naphthyl)methanol <=> 2-Naphthaldehyde. (2-Naphthyl)methanol + NAD+ <=> 2-Naphthaldehyde + NADH + H+ (R06927, EC 1.1.1.1). Catalysed by alcohol dehydrogenase, propanol-preferring: adhP.
- 5-Fluoromuconolactone <=> 2-Maleylacetate. 5-Fluoromuconolactone + H2O <=> 2-Maleylacetate + Hydrofluoric acid (R08120, EC 3.1.1.45). Catalysed by carboxymethylenebutenolidase: LBX01_08210.
- 4-Fluoromuconolactone <=> 2-Maleylacetate. 4-Fluoromuconolactone + H2O <=> 2-Maleylacetate + Hydrofluoric acid (R08121, EC 3.1.1.45). Catalysed by carboxymethylenebutenolidase: LBX01_08210.
- 2,3,5-Trichlorodienelactone <=> 2,3,5-Trichloromaleylacetate. 2,3,5-Trichlorodienelactone + H2O <=> 2,3,5-Trichloromaleylacetate (R09136, EC 3.1.1.45). Catalysed by carboxymethylenebutenolidase: LBX01_08210.
- 3-Chloro-2-methyldienelactone <=> 3-Chloro-2-methylmaleylacetate. 3-Chloro-2-methyldienelactone + H2O <=> 3-Chloro-2-methylmaleylacetate (R09220, EC 3.1.1.45). Catalysed by carboxymethylenebutenolidase: LBX01_08210.
- 2-Chloro-5-methyl-cis-dienelactone <=> 2-Chloro-5-methylmaleylacetate. 2-Chloro-5-methyl-cis-dienelactone + H2O <=> 2-Chloro-5-methylmaleylacetate (R09222, EC 3.1.1.45). Catalysed by carboxymethylenebutenolidase: LBX01_08210.
- 3-O-Methylgallate <=> 2-Pyrone-4,6-dicarboxylate. 3-O-Methylgallate + Oxygen <=> 2-Pyrone-4,6-dicarboxylate + Methanol (R04280, EC 1.13.11.8). Catalysed by protocatechuate 4,5-dioxygenase, beta chain: LBX01_06735.
- Gallate <=> (1E)-4-Oxobut-1-ene-1,2,4-tricarboxylate. Gallate + Oxygen <=> (1E)-4-Oxobut-1-ene-1,2,4-tricarboxylate (R09565, EC 1.13.11.8). Catalysed by protocatechuate 4,5-dioxygenase, beta chain: LBX01_06735.
- 3-O-Methylgallate <=> 4-Carboxy-2-hydroxy-6-methoxy-6-oxohexa-2,4-dienoate. 3-O-Methylgallate + Oxygen <=> 4-Carboxy-2-hydroxy-6-methoxy-6-oxohexa-2,4-dienoate (R09272, EC 1.13.11.8). Catalysed by protocatechuate 4,5-dioxygenase, beta chain: LBX01_06735.
- 3,24-Dioxocholest-4-en-26-oyl-CoA <=> 3-Oxochol-4-en-24-oyl-CoA. 3,24-Dioxocholest-4-en-26-oyl-CoA + CoA <=> 3-Oxochol-4-en-24-oyl-CoA + Propanoyl-CoA (R13467, EC 2.3.1.16). Catalysed by acetyl-CoA acyltransferase: LBX01_16245.
- 3,22-Dioxochol-4-en-24-oyl-CoA <=> 3-Oxopregnene-20-carboxyl-CoA. 3,22-Dioxochol-4-en-24-oyl-CoA + CoA <=> 3-Oxopregnene-20-carboxyl-CoA + Acetyl-CoA (R13471, EC 2.3.1.16). Catalysed by acetyl-CoA acyltransferase: LBX01_16245.
- 3-[(3aS,4S,5R,7aS)-5-Hydroxy-7a-methyl-1-oxooctahydro-1H-inden-4-yl]-3-oxopropanoyl-CoA <=> (3aS,4S,5R,7aS)-5-Hydroxy-7a-methyl-1-oxooctahydro-1H-indene-4-carboxyl-CoA + Acetyl-CoA. 3-[(3aS,4S,5R,7aS)-5-Hydroxy-7a-methyl-1-oxooctahydro-1H-inden-4-yl]-3-oxopropanoyl-CoA + CoA <=> (3aS,4S,5R,7aS)-5-Hydroxy-7a-methyl-1-oxooctahydro-1H-indene-4-carboxyl-CoA + Acetyl-CoA (R13479, EC 2.3.1.16). Catalysed by acetyl-CoA acyltransferase: LBX01_16245.
- 9-Carboxy-6-methyl-3,7-dioxononanoyl-CoA <=> 7-Carboxy-4-methyl-5-oxoheptanoyl-CoA. 9-Carboxy-6-methyl-3,7-dioxononanoyl-CoA + CoA <=> 7-Carboxy-4-methyl-5-oxoheptanoyl-CoA + Acetyl-CoA (R13483, EC 2.3.1.16). Catalysed by acetyl-CoA acyltransferase: LBX01_16245.

Other genes on the map
- LBX01_06850: 2Fe-2S iron-sulfur cluster binding domain-containing protein [K04755]

Modules complete in this genome
- Pentose phosphate pathway, non-oxidative phase, fructose-6P => ribose-5P (M00007)
- Entner-Doudoroff pathway, glucose-6P => glyceraldehyde-3P + pyruvate (M00008)
- CAM (Crassulacean acid metabolism), dark (M00168)
- CAM (Crassulacean acid metabolism), light (M00169)
